OptFlux repository model iMB745: Anaplerotic Reactions
Organism: Methanosarcina acetivorans C2A
5 reactions and 5 genes.
The model file names no subsystems; reactions are grouped by the subsystem or pathway that their identifiers have in BiGG, VMH, KEGG or MetaCyc, so a group may be only a fragment of its pathway.

- mal-L + nad ⇌ co2 + nadh + pyr in the cytoplasm. Malic enzyme (NAD) (EC 1.1.1.38, 1.1.1.39), encoded by MA_RS09010 [MA1735].
- mal-L + nadp ⇌ co2 + nadph + pyr in the cytoplasm. Malic enzyme (NADP) (EC 1.1.1.40), encoded by MA_RS09010 [MA1735].
- h2o + ppi → h + 2 pi in the cytoplasm. Inorganic diphosphatase (EC 3.6.1.1), encoded by MA_RS13950 [MA2676].
- h2o + pppi → h + pi + ppi in the cytoplasm. Inorganic triphosphatase (EC 3.6.1.25), encoded by MA_RS00425 [MA0083] or MA_RS12185 [MA2351].
- co2 + h2o + pep → h + oaa + pi in the cytoplasm. Phosphoenolpyruvate carboxylase (EC 4.1.1.31), encoded by ppcA [MA2690].

Genes: MA_RS09010, MA_RS13950, MA_RS00425, MA_RS12185, ppcA